Pyrimidine metabolism - Achromobacter sp. PD1
KEGG pathway acpd00240
Organism: Achromobacter sp. PD1 (Prokaryotes > Bacteria > Betaproteobacteria > Achromobacter)
Projected from a reference pathway through KEGG orthologs, so not all of it need apply to this organism.
Only part of this genome's gene assignments is listed here.
Class: Metabolism > Nucleotide metabolism

## Pyrimidine deoxyribonucleotide biosynthesis, UDP => dTTP (module M00938, partly present)
(1) UDP => dUDP. Reaction R02018.
(2) dUDP <=> dUTP. ATP + dUDP <=> ADP + dUTP (R02331, EC 2.7.4.6). Catalysed by nucleoside-diphosphate kinase: ndk (ACM1PE_06330).
(3) dUTP => dUMP. Reaction R02100.
(4) dUMP => dTMP. dUMP + 5,10-Methylenetetrahydrofolate <=> Dihydrofolate + dTMP (R02101, EC 2.1.1.45). Catalysed by thymidylate synthase: ACM1PE_23845.
(5) dTMP => dTDP. ATP + dTMP <=> ADP + dTDP (R02094, EC 2.7.4.9). Catalysed by dTMP kinase: tmk (ACM1PE_10310).
(6) dTDP <=> dTTP. ATP + dTDP <=> ADP + dTTP (R02093, EC 2.7.4.6). Catalysed by nucleoside-diphosphate kinase: ndk.

## Pyrimidine ribonucleotide biosynthesis, UMP => UDP/UTP,CDP/CTP (module M00052, partly present)
(1) UMP <=> UDP. ATP + UMP <=> ADP + UDP (R00158, EC 2.7.4.22). Catalysed by uridylate kinase: pyrH (ACM1PE_10145).
(2) UDP <=> UTP. ATP + UDP <=> ADP + UTP (R00156, EC 2.7.4.6). Catalysed by nucleoside-diphosphate kinase: ndk.
(3) UTP => CTP. Reaction R00571 or R00573.
(4) CTP <=> CDP. ATP + CDP <=> ADP + CTP (R00570, EC 2.7.4.6). Catalysed by nucleoside-diphosphate kinase: ndk.

## Further reactions
- L-Glutamine => Carbamoyl phosphate. 2 ATP + L-Glutamine + HCO3- + H2O <=> 2 ADP + Orthophosphate + L-Glutamate + Carbamoyl phosphate (R00575, EC 6.3.5.5). Catalysed by carbamoyl-phosphate synthase large subunit: carB (ACM1PE_20755); carbamoyl-phosphate synthase small subunit: carA (ACM1PE_20760).
- N-Carbamoyl-L-aspartate <=> (S)-Dihydroorotate. (S)-Dihydroorotate + H2O <=> N-Carbamoyl-L-aspartate (R01993, EC 3.5.2.3). Catalysed by dihydroorotase: pyrC (ACM1PE_00065).
- Orotate + 5-Phospho-alpha-D-ribose 1-diphosphate <=> Orotidine 5'-phosphate. Orotidine 5'-phosphate + Diphosphate <=> Orotate + 5-Phospho-alpha-D-ribose 1-diphosphate (R01870, EC 2.4.2.10). Catalysed by orotate phosphoribosyltransferase: pyrE (ACM1PE_30570).
- Orotidine 5'-phosphate => UMP. Orotidine 5'-phosphate <=> UMP + CO2 (R00965, EC 4.1.1.23). Catalysed by orotidine-5'-phosphate decarboxylase: pyrF (ACM1PE_23530).
- Uracil => UMP. UMP + Diphosphate <=> Uracil + 5-Phospho-alpha-D-ribose 1-diphosphate (R00966, EC 2.4.2.9). Catalysed by uracil phosphoribosyltransferase: upp (ACM1PE_21410).
- UMP => Uridine. UMP + H2O <=> Uridine + Orthophosphate (R00963, EC 3.1.3.5). Catalysed by 5'/3'-nucleotidase: surE (ACM1PE_12810).
- dUMP => dUDP. ATP + dUMP <=> ADP + dUDP (R02098, EC 2.7.4.9). Catalysed by dTMP kinase: tmk.
- dUMP => Deoxyuridine. dUMP + H2O <=> Deoxyuridine + Orthophosphate (R02102, EC 3.1.3.5). Catalysed by 5'/3'-nucleotidase: surE.
- dTMP => Thymidine. dTMP + H2O <=> Thymidine + Orthophosphate (R01569, EC 3.1.3.5). Catalysed by 5'/3'-nucleotidase: surE.
- CMP => Cytidine. CMP + H2O <=> Cytidine + Orthophosphate (R00511, EC 3.1.3.5). Catalysed by 5'/3'-nucleotidase: surE.
- dCDP <=> dCTP. ATP + dCDP <=> ADP + dCTP (R02326, EC 2.7.4.6). Catalysed by nucleoside-diphosphate kinase: ndk.
- dCMP => Deoxycytidine. dCMP + H2O <=> Deoxycytidine + Orthophosphate (R01664, EC 3.1.3.5). Catalysed by 5'/3'-nucleotidase: surE.
- 2'-Deoxy-5-hydroxymethylcytidine-5'-diphosphate => 2'-Deoxy-5-hydroxymethylcytidine-5'-triphosphate. 2'-Deoxy-5-hydroxymethylcytidine-5'-diphosphate + ATP <=> 2'-Deoxy-5-hydroxymethylcytidine-5'-triphosphate + ADP (R00139, EC 2.7.4.6). Catalysed by nucleoside-diphosphate kinase: ndk.
- dCTP => dUTP. dCTP + H2O <=> dUTP + Ammonia (R02325, EC 3.5.4.13). Catalysed by dCTP deaminase: dcd (ACM1PE_23970).
- 3'-UMP => Uridine. 3'-UMP + H2O <=> Uridine + Orthophosphate (R01877, EC 3.1.3.6). Catalysed by 5'/3'-nucleotidase: surE.
- 3'-CMP => Cytidine. 3'-CMP + H2O <=> Cytidine + Orthophosphate (R02370, EC 3.1.3.6). Catalysed by 5'/3'-nucleotidase: surE.
